# Nitrogen cycle - Thiorhodovibrio winogradskyi
KEGG pathway twg01310
Organism: Thiorhodovibrio winogradskyi (Prokaryotes > Bacteria > other Gammaproteobacteria > Thiorhodovibrio)
Derived from the reference map by orthology, which does not show that the pathway is active here.
Class: Pathway map

This map is essentially the same as map00910 Nitrogen metabolism, but an emphasis here is how chemical compounds are transformed as a biogeochemical cycle and how different microorganisms are involved in specific transformation processes represented by KEGG module M numbers. They include: nitrogen fixation of converting atmospheric nitrogen to ammonia by diazotrophs, such as Rhizobium and Klebsiella, nitrification or oxidation of ammonia to nitrite and nitrate by denitrifying bacteria, such as Nitrosospira, denitrification or reduction of nitrate ultimately to molecular nitrogen by denitrifying bacteria, such as Pseudomonas, dissimilatory nitrate reduction from nitrate to ammonia by many bacteria including Enterobacteria, and annamox or anaerobic ammonium oxidation for conversion of nitrite and ammonium ion directly to molecular nitrogen by certain Planctomycetota. In the nitrogen cycle, eukaryotes are involved only in the energy-consuming assimilatory nitrate reduction. More details of organism groups responsible for each transformation step can be viewed from Taxonomy mapping.

Reactions:
  Nitrogen => Ammonia. 16 ATP + Nitrogen + 8 Reduced ferredoxin + 8 H+ + 16 H2O <=> 16 Orthophosphate + 16 ADP + 8 Oxidized ferredoxin + 2 Ammonia + Hydrogen (R05185, EC 1.18.6.1). Catalysed by nitrogenase molybdenum-iron protein alpha chain: nifD_2 (Thiowin_04854); nitrogenase iron protein NifH: nifH1_2 (Thiowin_04855); nitrogenase molybdenum-iron protein beta chain: nifK_2 (Thiowin_04853).
  Nitrite => Ammonia. Ammonia + 2 H2O + 6 Ferricytochrome c <=> Nitrite + 6 Ferrocytochrome c + 6 H+ (R05712, EC 1.7.2.2). Catalysed by nitrite reductase (cytochrome c-552): nrfA (Thiowin_03140); cytochrome c nitrite reductase small subunit: nrfH (Thiowin_03139).

Modules complete in this genome:
  Nitrogen fixation, nitrogen => ammonia (M00175)
